AGORA2 Escherichia coli DEC8B: Galactose metabolism
Organism: Escherichia coli DEC8B
17 reactions and 20 genes.

1. galactose-6-phosphate isomerase, EC 5.3.1.26
   6-Phospho-D-galactose <-> D-Tagatose 6-phosphate  (cytosol)
   Genes: ECDEC8B_RS24425 or WP_000151740.1

2. Galactitol-1-phosphate dehydrogenase, EC 1.1.1.251
   Galactitol 1-phosphate + NAD+ <-> H+ + NADH + D-Tagatose 6-phosphate  (cytosol)
   Genes: (WP_000844219.1 or ECDEC8B_RS12270) or (ECDEC8B_RS12270 or WP_000844219.1)

3. galactonate dehydratase, EC 4.2.1.6
   D-Galactonate -> 2-Dehydro-3-deoxy-D-galactonate + H2O  (cytosol)
   Genes: ECDEC8B_RS04175 or ECDEC8B_RS04175

4. 2-dehydro-3-deoxygalactonokinase, EC 2.7.1.58
   2-Dehydro-3-deoxy-D-galactonate + ATP -> 2-Dehydro-3-deoxy-D-galactonate 6-phosphate + ADP + H+  (cytosol)
   Genes: ECDEC8B_RS04165

5. 2-dehydro-3-deoxy-6-phosphogalactonate aldolase, EC 4.1.2.21
   2-Dehydro-3-deoxy-D-galactonate 6-phosphate <-> Glyceraldehyde 3-phosphate + Pyruvate  (cytosol)
   Genes: ECDEC8B_RS04170 or ECDEC8B_RS06835

6. Tagatose-bisphosphate aldolase, EC 4.1.2.40
   D-Tagatose 1,6-biphosphate <-> Dihydroxyacetone phosphate + Glyceraldehyde 3-phosphate  (cytosol)
   Genes: ECDEC8B_RS07555

7. galactitol-1-phosphate:NAD+ oxidoreductase
   Galactitol 1-phosphate + NAD+ <-> L-Tagatose 6-phosphate + NADH  (cytosol)
   Genes: ECDEC8B_RS12270 or WP_000844219.1

8. 3-Ketolactose galactohydrolase
   3-Ketolactose + H2O <-> 3-Keto-beta-D-galactose + beta D-glucose  (cytosol)
   Genes: ECDEC8B_RS23130

9. b-galactosidase, EC 3.2.1.23
   H2O + Lactose -> D-Galactose + D-glucose  (cytosol)
   Genes: ECDEC8B_RS23130 or ECDEC8B_RS23130

10. D-Galactose:NAD+ 1-oxidoreductase
   D-Galactose + H+ + NADH <-> galactitol + NAD+  (cytosol)
   Genes: WP_001058807.1

11. D-Galactose:NADP+ 1-Oxidoreductase, EC 1.1.1.21
   D-Galactose + H+ + NADPH <-> galactitol + NADP+  (cytosol)
   Genes: WP_001058807.1

12. Galactokinase, EC 2.7.1.6
   ATP + D-Galactose -> ADP + D-galactopyranose 1-phosphate + H+  (cytosol)
   Genes: ECDEC8B_RS21205 or WP_000053446.1

13. Galactose-1-Phosphate Uridylyltransferase, EC 2.7.7.10, 2.7.7.64
   D-galactopyranose 1-phosphate + H+ + UTP <-> Diphosphate + UDP-D-galactose(2-)  (cytosol)
   Genes: ECDEC8B_RS21200 or WP_000191531.1

14. UDPglucose 4-Epimerase, EC 5.1.3.2
   UDPglucose <-> UDP-D-galactose(2-)  (cytosol)
   Genes: WP_001265438.1 or ECDEC8B_RS21195

15. UDPglucose-Hexose-1-Phosphate Uridylyltransferase, EC 2.7.7.12
   D-galactopyranose 1-phosphate + UDPglucose <-> D-Glucose 1-phosphate + UDP-D-galactose(2-)  (cytosol)

16. UTP-Glucose-1-Phosphate Uridylyltransferase, EC 2.7.7.9
   D-Glucose 1-phosphate + H+ + UTP <-> Diphosphate + UDPglucose  (cytosol)
   Genes: WP_000718995.1 or ECDEC8B_RS17985

17. 1,4-Lactone hydroxyacylhydrolase
   1,4-Lactone + H2O <-> 4-Hydroxyacid + H+  (cytosol)
   Genes: WP_000635545.1